Cardiolipin Biosynthesis CL(i-14:0/i-13:0/i-22:0/a-13:0)[rac] (SMP0386405, PW395082)

Organism: Homo sapiens
Category: Metabolite Pathway / Metabolic

Description
Cardiolipin (CL) is an important component of the inner mitochondrial membrane where it constitutes about 20% of the total lipid composition. It is essential for the optimal function of numerous enzymes that are involved in mitochondrial energy metabolism (Wikipedia). Cardiolipin biosynthesis occurs mainly in the mitochondria, but there also exists an alternative synthesis route for CDP-diacylglycerol that takes place in the endoplasmic reticulum. This second route may supplement this pathway. All membrane-localized enzymes are coloured dark green in the image. First, dihydroxyacetone phosphate (or glycerone phosphate) from glycolysis is used by the cytosolic enzyme glycerol-3-phosphate dehydrogenase [NAD(+)] to synthesize sn-glycerol 3-phosphate. Second, the mitochondrial outer membrane enzyme glycerol-3-phosphate acyltransferase esterifies an acyl-group to the sn-1 position of sn-glycerol 3-phosphate to form 1-acyl-sn-glycerol 3-phosphate (lysophosphatidic acid or LPA). Third, the enzyme 1-acyl-sn-glycerol-3-phosphate acyltransferase converts LPA into phosphatidic acid (PA or 1,2-diacyl-sn-glycerol 3-phosphate) by esterifying an acyl-group to the sn-2 position of the glycerol backbone. PA is then transferred to the inner mitochondrial membrane to continue cardiolipin synthesis. Fourth, magnesium-dependent phosphatidate cytidylyltransferase catalyzes the conversion of PA into CDP-diacylglycerol. Fifth, CDP-diacylglycerol--glycerol-3-phosphate 3-phosphatidyltransferase synthesizes phosphatidylglycerophosphate (PGP). Sixth, phosphatidylglycerophosphatase and protein-tyrosine phosphatase dephosphorylates PGP to form phosphatidylglycerol (PG). Last, cardiolipin synthase catalyzes the synthesis of cardiolipin by transferring a phosphatidyl group from a second CDP-diacylglycerol to PG. It requires a divalent metal cation cofactor.

Proteins
Glycerol-3-phosphate dehydrogenase [NAD(+)], cytoplasmic (GPD1, P21695); 1-Acyl-sn-glycerol-3-phosphate acyltransferase epsilon (AGPAT5, Q9NUQ2); Phosphatidate cytidylyltransferase 2 (CDS2, O95674); CDP-diacylglycerol--glycerol-3-phosphate 3-phosphatidyltransferase, mitochondrial (PGS1, Q32NB8); Phosphatidylglycerophosphatase and protein-tyrosine phosphatase 1 (PTPMT1, Q8WUK0); Cardiolipin synthase (CRLS1, Q9UJA2); Glycerol-3-phosphate acyltransferase

Genes in the diagram
GPAM

Metabolites
CDP-DG(i-14:0/i-13:0); CDP-DG(i-22:0/a-13:0); Coenzyme A; Cytidine monophosphate; Cytidine triphosphate; Dihydroxyacetone phosphate; Glycerol 3-phosphate; Hydrogen Ion; Isotetradecanoyl-CoA; Isotridecanoyl-CoA; LysoPA(i-14:0/0:0); NAD; NADH; PA(i-14:0/i-13:0); PG(16:0/16:0); PGP(i-14:0/i-13:0); Phosphate; Pyrophosphate; Water

Reactions among these elements
1. Dihydroxyacetone phosphate + NADH => Glycerol 3-phosphate + NAD; enzyme: Glycerol-3-phosphate dehydrogenase [NAD(+)], cytoplasmic (GPD1)
2. Isotetradecanoyl-CoA + Glycerol 3-phosphate => Coenzyme A + LysoPA(i-14:0/0:0); enzyme: Glycerol-3-phosphate acyltransferase (GPAM)
3. LysoPA(i-14:0/0:0) + Isotridecanoyl-CoA => PA(i-14:0/i-13:0) + Coenzyme A; enzyme: 1-Acyl-sn-glycerol-3-phosphate acyltransferase epsilon (AGPAT5)
4. Cytidine triphosphate + PA(i-14:0/i-13:0) => Pyrophosphate + CDP-DG(i-14:0/i-13:0); enzyme: Phosphatidate cytidylyltransferase 2 (CDS2)
5. CDP-DG(i-14:0/i-13:0) + Glycerol 3-phosphate => PGP(i-14:0/i-13:0) + Cytidine monophosphate; enzyme: CDP-diacylglycerol--glycerol-3-phosphate 3-phosphatidyltransferase, mitochondrial (PGS1)

References
PMID 16678169, PMID 21173190, PMID 22409430, PMID 16460752, PMID 24549054, PMID 7772607, PMID 14702039, PMID 17974005